Cardiolipin Biosynthesis CL(10:0/10:0/19:0/25:0) (SMP0175536, PW177228)

Organism: Homo sapiens
Category: Metabolic

Description:
Cardiolipin (CL) is an important component of the inner mitochondrial membrane where it constitutes about 20% of the total lipid composition. It is essential for the optimal function of numerous enzymes that are involved in mitochondrial energy metabolism (Wikipedia). Cardiolipin biosynthesis occurs mainly in the mitochondria, but there also exists an alternative synthesis route for CDP-diacylglycerol that takes place in the endoplasmic reticulum. This second route may supplement this pathway. All membrane-localized enzymes are coloured dark green in the image. First, dihydroxyacetone phosphate (or glycerone phosphate) from glycolysis is used by the cytosolic enzyme glycerol-3-phosphate dehydrogenase [NAD(+)] to synthesize sn-glycerol 3-phosphate. Second, the mitochondrial outer membrane enzyme glycerol-3-phosphate acyltransferase esterifies an acyl-group to the sn-1 position of sn-glycerol 3-phosphate to form 1-acyl-sn-glycerol 3-phosphate (lysophosphatidic acid or LPA). Third, the enzyme 1-acyl-sn-glycerol-3-phosphate acyltransferase converts LPA into phosphatidic acid (PA or 1,2-diacyl-sn-glycerol 3-phosphate) by esterifying an acyl-group to the sn-2 position of the glycerol backbone. PA is then transferred to the inner mitochondrial membrane to continue cardiolipin synthesis. Fourth, magnesium-dependent phosphatidate cytidylyltransferase catalyzes the conversion of PA into CDP-diacylglycerol. Fifth, CDP-diacylglycerol--glycerol-3-phosphate 3-phosphatidyltransferase synthesizes phosphatidylglycerophosphate (PGP). Sixth, phosphatidylglycerophosphatase and protein-tyrosine phosphatase dephosphorylates PGP to form phosphatidylglycerol (PG). Last, cardiolipin synthase catalyzes the synthesis of cardiolipin by transferring a phosphatidyl group from a second CDP-diacylglycerol to PG. It requires a divalent metal cation cofactor.

References:
PMID 16678169, PMID 21173190, PMID 22409430, PMID 16460752, PMID 24549054, PMID 7772607, PMID 14702039, PMID 17974005